Enterobacter-Hormaechei (paromita98/RECONSTRUCTION-OF-GENOME-SCALE-METABOLIC-MODEL): lactose and galactose degradation I
Organism: Enterobacter hormaechei
4 reactions and 6 genes.

1. Lactose 6-phosphate 6-phosphogalactohydrolase (rxn02332_c0), EC 3.2.1.85
   H2O + Lactose-6-phosphate -> beta-D-Glucose + 6-Phospho-D-galactose  (cytosol)
   Genes: NZ_CP035385_1_3663397_3664788 or NZ_CP035385_1_3837671_3839083 or NZ_CP035385_1_53858_52509
   KEGG R03256, R06110; MetaNetX MNXR108051

2. D-Galactose 6-phosphate ketol-isomerase (rxn02318_c0), EC 5.3.1.26
   6-Phospho-D-galactose <-> D-Tagatose 6-phosphate  (cytosol)
   KEGG R03240; MetaNetX MNXR108042

3. ATP:D-tagatose-6-phosphate 1-phosphotransferase (rxn02314_c0), EC 2.7.1.11
   ATP + D-Tagatose 6-phosphate -> H+ + ADP + D-Tagatose 1,6-biphosphate  (cytosol)
   Genes: NZ_CP035385_1_4731808_4730849
   KEGG R03236; MetaNetX MNXR102509

4. D-tagatose 1,6-bisphosphate D-glyceraldehyde-3-phosphate-lyase (glycerone-phosphate-forming) (rxn00787_c0), EC 4.1.2.40
   D-Tagatose 1,6-biphosphate <-> Glycerone-phosphate + Glyceraldehyde3-phosphate  (cytosol)
   Genes: NZ_CP035385_1_4188774_4190048 and NZ_CP035385_1_4195206_4196057
   KEGG R01069; MetaNetX MNXR104798

Genes: NZ_CP035385_1_4188774_4190048, NZ_CP035385_1_4195206_4196057, NZ_CP035385_1_4731808_4730849, NZ_CP035385_1_3663397_3664788, NZ_CP035385_1_3837671_3839083, NZ_CP035385_1_53858_52509